Amino Acid Metabolism in an organism or community that the file does not name
Subsystem of SRR9205539.asm1 (Gibbons-Lab/2021_microbiome_course_data), a genome-scale metabolic model of an organism or community that the file does not name. It holds 30 reactions and 20 genes.
The model file names no subsystems; reactions are grouped by the subsystem or pathway that their identifiers have in BiGG, VMH, KEGG or MetaCyc, so a group may be only a fragment of its pathway.

- (S)-2-Acetolactate → 2-Oxo-3-hydroxyisovalerate in the cytosol. 2-Acetolactate methylmutase, encoded by k141_53_34.
- (R)-2,3-Dihydroxy-3-methylbutanoate + Nicotinamide adenine dinucleotide phosphate ⇌ 2-Oxo-3-hydroxyisovalerate + H+ + Nicotinamide adenine dinucleotide phosphate - reduced in the cytosol. (R)-2,3-Dihydroxy-3-methylbutanoate:NADP+ oxidoreductase, encoded by k141_53_34.
- 2 methylbutyraldehyde + H2O + Nicotinamide adenine dinucleotide ⇌ 2 methyl butanoic acid + 2 H+ + Nicotinamide adenine dinucleotide - reduced in the cytosol. 2 methylbutanal dehydrogenase acid forming, no gene assigned.
- (S)-2-Acetolactate + Thiamine diphosphate ⇌ Hydroxy ethyl Thiamin diphosphate + Pyruvate in the cytosol. Acetolactate synthase (EC 2.2.1.6), encoded by k141_53_32.
- O-Acetyl-L-serine + Reduced thioredoxin + Thiosulfate → Acetate + L-Cysteine + Sulfite + Oxidized thioredoxin + H+ in the cytosol. O3-Acetyl-L-serine acetate-lyase (adding hydrogen sulfide), encoded by k141_22_100.
- L-Alanine + H2O + Nicotinamide adenine dinucleotide → H+ + Nicotinamide adenine dinucleotide - reduced + Ammonium + Pyruvate in the cytosol. L-alanine dehydrogenase (EC 1.4.1.1), encoded by k141_69_228.
- 4-Phospho-L-aspartate + Nicotinamide adenine dinucleotide phosphate - reduced + H+ ⇌ L-Aspartate 4-semialdehyde + Nicotinamide adenine dinucleotide phosphate + Phosphate in the cytosol. Aspartate-semialdehyde dehydrogenase, encoded by k141_39_341.
- L-Aspartate 4-semialdehyde + H+ + Nicotinamide adenine dinucleotide phosphate - reduced + Putrescine → Carboxyspermidine + H2O + Nicotinamide adenine dinucleotide phosphate in the cytosol. Carboxyspermidine dehydrogenase (EC 1.5.1.43), encoded by k141_51_8.
- Carboxyspermidine + H+ → CO2 + Spermidine in the cytosol. Carboxynorspermidine decarboxylase (EC 4.1.1.96), encoded by k141_51_10.
- 2 ATP + L-Glutamine + H2O + Bicarbonate → 2 ADP + Carbamoyl phosphate + L-Glutamate + 2 H+ + Phosphate in the cytosol. Carbamoyl-phosphate synthase (glutamine-hydrolysing), encoded by k141_22_179 and k141_22_180.
- 5-O-(1-Carboxyvinyl)-3-phosphoshikimate → Chorismate + Phosphate in the cytosol. Chorismate synthase, encoded by k141_9_17.
- Acetyl-CoA + 2-Oxoglutarate + H2O + 2 H+ → Coenzyme A + 2 Hydroxybutane 1 2 4 tricarboxylate C7H7O7 in the cytosol. Homocitrate synthase, encoded by k141_53_24.
- ATP + L-Homoserine → ADP + O-Phospho-L-homoserine + H+ in the cytosol. Homoserine kinase, encoded by k141_53_30.
- 3-Carboxy-2-hydroxy-4-methylpentanoate + Nicotinamide adenine dinucleotide → (2S)-2-isopropyl-3-oxosuccinate + H+ + Nicotinamide adenine dinucleotide - reduced in the cytosol. 3-isopropylmalate dehydrogenase, encoded by k141_53_28.
- (2S)-2-isopropyl-3-oxosuccinate + H+ → 4-Methyl-2-oxopentanoate + CO2 in the cytosol. (2S)-2-isopropyl-3-oxosuccinate decarboxylation (spontaneous), no gene assigned.
- L-Arogenate + Oxaloacetate ⇌ L-Aspartate + Prephenate + H+ in the cytosol. L-Aspartate 2-oxoglutarate aminotransferase, encoded by k141_57_55.
- L-Aspartate + ATP + L-Citrulline → AMP + N(omega)-(L-Arginino)succinate + Diphosphate + H+ in the cytosol. Argininosuccinate synthase, reversible, encoded by k141_63_117.
- L-Histidinol + Nicotinamide adenine dinucleotide → H+ + L-Histidinal + Nicotinamide adenine dinucleotide - reduced in the cytosol. L-Histidinol NAD oxidoreductase, encoded by k141_57_56.
- H2O + L-Histidinal + Nicotinamide adenine dinucleotide → 2 H+ + L-Histidine + Nicotinamide adenine dinucleotide - reduced in the cytosol. L-Histidinal NAD oxidoreductase, encoded by k141_57_56.
- Ornithine → Ammonium + L-Proline in the cytosol. Ornithine cyclodeaminase, encoded by k141_63_126.
- H2O + 1-(5-Phosphoribosyl)-ATP → Diphosphate + 1-(5-Phosphoribosyl)-AMP + H+ in the cytosol. Phosphoribosyl-ATP pyrophosphatase, encoded by k141_57_50.
- 2-Methylbutanoyl-CoA + Phosphate → 2 methylbutanoyl p + Coenzyme A in the cytosol. 2 oxobutanoyl coa phosphotransacetylation, no gene assigned.
- 2 methylbutanoyl p + ADP → 2 methyl butanoic acid + ATP in the cytosol. 2 methylbutanoyl p acyl kinase, encoded by k141_9_61.
- Isovaleryl-CoA + Phosphate → Coenzyme A + Isovaleryl phosphate in the cytosol. Isovaleryl coa phosphotransacetylation, no gene assigned.
- ADP + Isovaleryl phosphate → 3 methylbutanoic acid + ATP in the cytosol. Isovaleryl p acyl kinase, encoded by k141_9_61.
- Isobutyryl-CoA + Phosphate → Coenzyme A + Isobutyryl phosphate in the cytosol. Isobutyryl phosphotransacetylase, no gene assigned.
- ADP + Isobutyryl phosphate → 2 methylpropanoic acid + ATP in the cytosol. Isobutyryl p acyl kinase, encoded by k141_9_61.
- 2 methylpropanoic acid [cytosol] + H+ [cytosol] ⇌ 2 methylpropanoic acid [extracellular space] + H+ [extracellular space]. 2 methylpropanoic acid transport H symport, no gene assigned.
- H2O + L-Threonine O-3-phosphate ⇌ Phosphate + L-Threonine in the cytosol. Phospho-threonine phosphatase, no gene assigned.
- ATP + Shikimate → ADP + Shikimate 5-phosphate + H+ in the cytosol. Shikimate kinase, encoded by k141_35_69.